679190.3 (emmamglass/ProbioticsAndWomensHealth): Porphyrin and chlorophyll metabolism
Organism: Hoylesella buccalis ATCC 35310
15 reactions and 19 genes.
The model file names no subsystems; reactions are grouped by the subsystem or pathway that their identifiers have in BiGG, VMH, KEGG or MetaCyc, so a group may be only a fragment of its pathway.
The model names genes by KEGG entries, such as thv:ADU37_CDS17790. These are probably homologs, not this organism's own genes.

1. adenosylcobyric acid:(R)-1-aminopropan-2-ol ligase (ADP-forming), EC 6.3.1.10
   1-Aminopropan-2-ol + ATP + Adenosylcobyric acid ⇌ Adenosyl cobinamide + ADP + Phosphate + H+  (cytosol)
   Genes: thv:ADU37_CDS17790

2. ATP:cobinamide Cobeta-adenosyltransferase, EC 2.5.1.17
   Cobinamide + ATP ⇌ Triphosphate + Adenosyl cobinamide  (cytosol)
   Genes: bth:BT_2760

3. ATP:cob(I)yrinic acid-a,c-diamide Cobeta-adenosyltransferase, EC 2.5.1.17
   Cob(I)yrinate diamide + ATP ⇌ Adenosyl cobyrinate diamide + Triphosphate  (cytosol)
   Genes: bth:BT_2760

4. Atp:Cob(I)Alamin Co-Beta-Adenosyltransferase, EC 2.5.1.17
   Cbl + ATP ⇌ Calomide + Triphosphate  (cytosol)
   Genes: bth:BT_2760

5. S-Adenosyl-L-Methionine:Cobalt-Precorrin-5B (C1)-Methyltransferase, EC 2.1.1.195
   Cobalt-precorrin 5B + S-Adenosyl-L-methionine ⇌ Cobalt-precorrin 6 + S-Adenosyl-homocysteine + H+  (cytosol)
   Genes: pth:PTH_0951 or fpa:FPR_29210

6. Uroporphyrinogen Methyltransferase, EC 2.1.1.107
   2 S-Adenosyl-L-methionine + UroporphyrinogenIII ⇌ Precorrin 2 + 2 S-Adenosyl-homocysteine + H+  (cytosol)
   Genes: dov:DSCO28_30640

7. Coproporphyrinogen-Iii:S-Adenosyl-L-Methionine Oxidoreductase(Decarboxylating), EC 1.3.98.3, 1.3.99.22
   CoproporphyrinogenIII + 2 S-Adenosyl-L-methionine ⇌ 2 L-Methionine + 2 5'-Deoxyadenosine + 2 CO2 + ProtoporphyrinogenIX  (cytosol)
   Genes: pro:HMPREF0669_01734 or keb:GXN75_13580 or dys:G7050_03970

8. Protoporphyrinogen Oxidase (Ppox), EC 1.3.3.4
   2 ProtoporphyrinogenIX + 3 O2 ⇌ 6 H2O + 2 Protoporphyrin  (cytosol)
   Genes: peo:AS203_10070

9. Magnesium-protoporphyrin IX chelatase, EC 6.6.1.1
   Mg + Protoporphyrin + H2O + ATP ⇌ Mg-protoporphyrin IX + ADP + Phosphate + 3 H+  (cytosol)
   Genes: mka:MK0192 or nvr:FEJ81_12535

10. Anaerobic Cobalt Chelatase, EC 4.99.1.3
   Co2+ + Sirohydrochlorin ⇌ Cobalt-precorrin 2 + 2 H+  (cytosol)
   Genes: bco:Bcell_0877 or lgo:JCM16774_2166

11. Hydroxymethylbilane hydro-lyase(cyclizing), EC 4.2.1.75
   Hydroxymethylbilane ⇌ UroporphyrinogenIII + H2O  (cytosol)
   Genes: peo:AS203_12155 or dov:DSCO28_30640 or ial:IALB_0540 or bhl:Bache_2772

12. Ferroxidase, Iron Ii:Oxygen Oxidoreductase, EC 1.16.3.1
   4 Fe2+ + O2 + 4 H+ ⇌ 4 fe3 + 2 H2O  (cytosol)
   Genes: saci:Sinac_7157

13. L-threonine-O-3-phosphate carboxy-lyase, EC 4.1.1.81
   L-Threonine phosphate + H+ → CO2 + (R)-1-Aminopropan-2-yl phosphate  (cytosol)
   Genes: lut:Lupro_03140

14. Adenosylcobinamide-Phosphate Synthase, EC 6.3.1.10
   (R)-1-Aminopropan-2-yl phosphate + Adenosylcobyric acid + ATP ⇌ Adenosyl cobinamide phosphate + ADP + Phosphate + H+  (cytosol)
   Genes: thv:ADU37_CDS17790

15. CobT, EC 2.4.2.21
   Dimethylbenzimidazole + Nicotinate ribonucleotide ⇌ alpha-Ribazole 5'-phosphate + H+ + Niacin  (cytosol)
   Genes: bpl:BURPS1106A_1037